Alanine, aspartate and glutamate metabolism - Rhodococcus sp. AH-ZY2
KEGG pathway rhoy00250
Organism: Rhodococcus sp. AH-ZY2 (Prokaryotes > Bacteria > Actinomycetota > Rhodococcus)
Genes are placed on KEGG's reference pathway by orthology. The organism may not use every step.
Class: Metabolism > Amino acid metabolism

[GABA (gamma-Aminobutyrate) shunt (module M00027, complete in this genome)]
1) L-Glutamate => 4-Aminobutanoate. L-Glutamate <=> 4-Aminobutanoate + CO2 (R00261, EC 4.1.1.15). Catalysed by glutamate decarboxylase: QNA09_23455.
2) 4-Aminobutanoate <=> Succinate semialdehyde. 4-Aminobutanoate + 2-Oxoglutarate <=> Succinate semialdehyde + L-Glutamate (R01648, EC 2.6.1.19). Catalysed by 4-aminobutyrate aminotransferase / (S)-3-amino-2-methylpropionate transaminase / 5-aminovalerate transaminase: gabT (QNA09_19140), gabT (QNA09_23255).
3) Succinate semialdehyde => Succinate. Succinate semialdehyde + NAD+ + H2O <=> Succinate + NADH + H+ (R00713, EC 1.2.1.16). Catalysed by succinate-semialdehyde dehydrogenase / glutarate-semialdehyde dehydrogenase: QNA09_04455, QNA09_19145, QNA09_24900. Alternatively: Succinate semialdehyde + NADP+ + H2O <=> Succinate + NADPH + H+ (R00714, EC 1.2.1.16, 1.2.1.79). Catalysed by succinate-semialdehyde dehydrogenase / glutarate-semialdehyde dehydrogenase: QNA09_04455, QNA09_19145, QNA09_24900.

[Further reactions]
L-Glutamate <=> Ammonia + 2-Oxoglutarate. L-Glutamate + NAD+ + H2O <=> 2-Oxoglutarate + Ammonia + NADH + H+ (R00243, EC 1.4.1.2). Catalysed by glutamate dehydrogenase: QNA09_08335.
L-Glutamate <=> Ammonia + 2-Oxoglutarate. L-Glutamate + NADP+ + H2O <=> 2-Oxoglutarate + Ammonia + NADPH + H+ (R00248, EC 1.4.1.13, 1.4.1.4). Catalysed by glutamate dehydrogenase (NADP+): gdhA (QNA09_08115); glutamate synthase (NADPH) large chain: gltB (QNA09_12525), gltB (QNA09_23870); glutamate synthase (NADPH) small chain: QNA09_12520, QNA09_23875.
L-Glutamine + 2-Oxoglutarate => L-Glutamate. 2 L-Glutamate + NADP+ <=> L-Glutamine + 2-Oxoglutarate + NADPH + H+ (R00114, EC 1.4.1.13). Catalysed by glutamate synthase (NADPH) large chain: gltB; glutamate synthase (NADPH) small chain: QNA09_12520, QNA09_23875.
L-Glutamate => L-Glutamine. ATP + L-Glutamate + Ammonia <=> ADP + Orthophosphate + L-Glutamine (R00253, EC 6.3.1.2). Catalysed by glutamine synthetase: glnT (QNA09_08535), glnA (QNA09_13355), QNA09_13410, QNA09_19195.
L-Glutamine => Ammonia + L-Glutamate. L-Glutamine + H2O <=> L-Glutamate + Ammonia (R00256, EC 3.5.1.2, 6.3.5.5). Catalysed by carbamoyl-phosphate synthase large subunit: carB (QNA09_10650); carbamoyl-phosphate synthase small subunit: carA (QNA09_10645); phosphoribosylformylglycinamidine synthase subunit PurQ / glutaminase: purQ (QNA09_03185).
L-Glutamine => Carbamoyl phosphate. 2 ATP + L-Glutamine + HCO3- + H2O <=> 2 ADP + Orthophosphate + L-Glutamate + Carbamoyl phosphate (R00575, EC 6.3.5.5). Catalysed by carbamoyl-phosphate synthase large subunit: carB; carbamoyl-phosphate synthase small subunit: carA.
L-Glutamine => D-Glucosamine 6-phosphate. L-Glutamine + D-Fructose 6-phosphate <=> L-Glutamate + D-Glucosamine 6-phosphate (R00768, EC 2.6.1.16). Catalysed by glutamine---fructose-6-phosphate transaminase (isomerizing): glmS (QNA09_15575).
L-Glutamine => 5-Phosphoribosylamine. 5-Phosphoribosylamine + Diphosphate + L-Glutamate <=> L-Glutamine + 5-Phospho-alpha-D-ribose 1-diphosphate + H2O (R01072, EC 2.4.2.14). Catalysed by amidophosphoribosyltransferase: purF (QNA09_03260).
(S)-1-Pyrroline-5-carboxylate <=> L-Glutamate. (S)-1-Pyrroline-5-carboxylate + NAD+ + 2 H2O <=> L-Glutamate + NADH + H+ (R00707, EC 1.2.1.88). Catalysed by 1-pyrroline-5-carboxylate dehydrogenase: pruA (QNA09_06015).
(S)-1-Pyrroline-5-carboxylate <=> L-Glutamate. (S)-1-Pyrroline-5-carboxylate + NADP+ + 2 H2O <=> L-Glutamate + NADPH + H+ (R00708, EC 1.2.1.88). Catalysed by 1-pyrroline-5-carboxylate dehydrogenase: pruA.
L-Alanine <=> Pyruvate. L-Alanine + 2-Oxoglutarate <=> Pyruvate + L-Glutamate (R00258, EC 2.6.1.2). Catalysed by alanine-synthesizing transaminase: QNA09_18395.
L-Aspartate => Oxaloacetate. L-Aspartate + H2O + Oxygen <=> Oxaloacetate + Ammonia + Hydrogen peroxide (R00357, EC 1.4.3.16). Catalysed by L-aspartate oxidase: QNA09_12700.
L-Aspartate <=> L-Asparagine. ATP + L-Aspartate + L-Glutamine + H2O <=> AMP + Diphosphate + L-Asparagine + L-Glutamate (R00578, EC 6.3.5.4). Catalysed by asparagine synthase (glutamine-hydrolysing): asnB (QNA09_13275).
L-Aspartate => N6-(1,2-Dicarboxyethyl)-AMP. GTP + IMP + L-Aspartate <=> GDP + Orthophosphate + N6-(1,2-Dicarboxyethyl)-AMP (R01135, EC 6.3.4.4). Catalysed by adenylosuccinate synthase: QNA09_17960.
N6-(1,2-Dicarboxyethyl)-AMP => Fumarate. N6-(1,2-Dicarboxyethyl)-AMP <=> Fumarate + AMP (R01083, EC 4.3.2.2). Catalysed by adenylosuccinate lyase: purB (QNA09_02440).
L-Aspartate => N-Carbamoyl-L-aspartate. Carbamoyl phosphate + L-Aspartate <=> Orthophosphate + N-Carbamoyl-L-aspartate (R01397, EC 2.1.3.2). Catalysed by aspartate carbamoyltransferase catalytic subunit: QNA09_10630.
L-Aspartate => N-(L-Arginino)succinate. ATP + L-Citrulline + L-Aspartate <=> AMP + Diphosphate + N-(L-Arginino)succinate (R01954, EC 6.3.4.5). Catalysed by argininosuccinate synthase: QNA09_11900.
N-(L-Arginino)succinate => Fumarate. N-(L-Arginino)succinate <=> Fumarate + L-Arginine (R01086, EC 4.3.2.1). Catalysed by argininosuccinate lyase: argH (QNA09_11895).

[Modules complete in this genome]
GABA (gamma-Aminobutyrate) shunt (M00027)
